Limonene and pinene degradation in Clostridium botulinum A2 str. Kyoto
Subsystem of 536232.3 (emmamglass/PATHGENN), a genome-scale metabolic model of Clostridium botulinum A2 str. Kyoto. It holds 3 reactions and 4 genes.
The model file names no subsystems; reactions are grouped by the subsystem or pathway that their identifiers have in BiGG, VMH, KEGG or MetaCyc, so a group may be only a fragment of its pathway.
Identifiers like lmoi:VV02_08280 are KEGG genes, often of other species, which seem to stand in for this genome's matching genes.

1. 4-isopropenyl-7-methyloxepan-2-one lactonohydrolase, EC 3.1.1.83
   (4S,7R)-4-Isopropenyl-7-methyl-2-oxo-oxepanone + H2O → (3S)-6-Hydroxy-3-isopropenyl-heptanoate + H+  (cytosol)
   Genes: lmoi:VV02_08280 or lmoi:VV02_16325

2. Perillyl-alcohol:NAD+ oxidoreductase, EC 1.1.1.144
   Perillyl alcohol + NAD ⇌ Perillaldehyde + NADH + H+  (cytosol)
   Genes: ag:AAC25032

3. Aldehyde:NAD+ oxidoreductase, EC 1.2.1.3
   Perillaldehyde + H2O + NAD ⇌ Perillic acid + NADH + 2 H+  (cytosol)
   Genes: cby:CLM_1257